# Cardiolipin Biosynthesis CL(a-13:0/i-21:0/i-18:0/i-15:0)[rac] (SMP0483608)

Organism: Homo sapiens
Category: Metabolite Pathway / Metabolic

## Description
Cardiolipin (CL) is an important component of the inner mitochondrial membrane where it constitutes about 20% of the total lipid composition. It is essential for the optimal function of numerous enzymes that are involved in mitochondrial energy metabolism (Wikipedia). Cardiolipin biosynthesis occurs mainly in the mitochondria, but there also exists an alternative synthesis route for CDP-diacylglycerol that takes place in the endoplasmic reticulum. This second route may supplement this pathway. All membrane-localized enzymes are coloured dark green in the image. First, dihydroxyacetone phosphate (or glycerone phosphate) from glycolysis is used by the cytosolic enzyme glycerol-3-phosphate dehydrogenase [NAD(+)] to synthesize sn-glycerol 3-phosphate. Second, the mitochondrial outer membrane enzyme glycerol-3-phosphate acyltransferase esterifies an acyl-group to the sn-1 position of sn-glycerol 3-phosphate to form 1-acyl-sn-glycerol 3-phosphate (lysophosphatidic acid or LPA). Third, the enzyme 1-acyl-sn-glycerol-3-phosphate acyltransferase converts LPA into phosphatidic acid (PA or 1,2-diacyl-sn-glycerol 3-phosphate) by esterifying an acyl-group to the sn-2 position of the glycerol backbone. PA is then transferred to the inner mitochondrial membrane to continue cardiolipin synthesis. Fourth, magnesium-dependent phosphatidate cytidylyltransferase catalyzes the conversion of PA into CDP-diacylglycerol. Fifth, CDP-diacylglycerol--glycerol-3-phosphate 3-phosphatidyltransferase synthesizes phosphatidylglycerophosphate (PGP). Sixth, phosphatidylglycerophosphatase and protein-tyrosine phosphatase dephosphorylates PGP to form phosphatidylglycerol (PG). Last, cardiolipin synthase catalyzes the synthesis of cardiolipin by transferring a phosphatidyl group from a second CDP-diacylglycerol to PG. It requires a divalent metal cation cofactor.

## Proteins
Glycerol-3-phosphate dehydrogenase [NAD(+)], cytoplasmic (GPD1, P21695); 1-Acyl-sn-glycerol-3-phosphate acyltransferase epsilon (AGPAT5, Q9NUQ2); Phosphatidate cytidylyltransferase 2 (CDS2, O95674); CDP-diacylglycerol--glycerol-3-phosphate 3-phosphatidyltransferase, mitochondrial (PGS1, Q32NB8); Phosphatidylglycerophosphatase and protein-tyrosine phosphatase 1 (PTPMT1, Q8WUK0); Cardiolipin synthase (CRLS1, Q9UJA2); Glycerol-3-phosphate acyltransferase

## Genes in the diagram
GPAM

## Metabolites
Anteisotridecanoyl-CoA; CDP-DG(a-13:0/i-21:0); CDP-DG(i-18:0/i-15:0); Coenzyme A; Cytidine monophosphate; Cytidine triphosphate; Dihydroxyacetone phosphate; Glycerol 3-phosphate; Hydrogen Ion; Isoheneicosanoyl-CoA; LysoPA(a-13:0/0:0); NAD; NADH; PA(a-13:0/i-21:0); PG(16:0/16:0); PGP(a-13:0/i-21:0); Phosphate; Pyrophosphate; Water

## Reactions among these elements
1. Dihydroxyacetone phosphate + NADH => Glycerol 3-phosphate + NAD; enzyme: Glycerol-3-phosphate dehydrogenase [NAD(+)], cytoplasmic (GPD1)
2. Anteisotridecanoyl-CoA + Glycerol 3-phosphate => Coenzyme A + LysoPA(a-13:0/0:0); enzyme: Glycerol-3-phosphate acyltransferase (GPAM)
3. LysoPA(a-13:0/0:0) + Isoheneicosanoyl-CoA => PA(a-13:0/i-21:0) + Coenzyme A; enzyme: 1-Acyl-sn-glycerol-3-phosphate acyltransferase epsilon (AGPAT5)
4. Cytidine triphosphate + PA(a-13:0/i-21:0) => Pyrophosphate + CDP-DG(a-13:0/i-21:0); enzyme: Phosphatidate cytidylyltransferase 2 (CDS2)
5. CDP-DG(a-13:0/i-21:0) + Glycerol 3-phosphate => PGP(a-13:0/i-21:0) + Cytidine monophosphate; enzyme: CDP-diacylglycerol--glycerol-3-phosphate 3-phosphatidyltransferase, mitochondrial (PGS1)

## References
PMID 16678169, PMID 21173190, PMID 22409430, PMID 18238778, PMID 24549054, PMID 7772607, PMID 14702039, PMID 17974005